AGORA2 Streptococcus pneumoniae 5652 06: Vitamin B2 metabolism
Organism: Streptococcus pneumoniae 5652 06
11 reactions and 9 genes.

- D-ribulose 5-phosphate(2-) → 3,4-dihydroxy-2-butanone 4-phosphate + Formate + H+ in the cytosol. 3,4-Dihydroxy-2-butanone-4-phosphate synthase (EC 4.1.99.12), encoded by 760871.3.173_6.peg.
- 4-(1-D-Ribitylamino)-5-aminouracil + 3,4-dihydroxy-2-butanone 4-phosphate → 6,7-Dimethyl-8-(1-D-ribityl)lumazine + 2 H2O + phosphate in the cytosol. riboflavin synthase (EC 2.5.1.9), encoded by 760871.3.172_8.peg.
- 2 6,7-Dimethyl-8-(1-D-ribityl)lumazine → 4-(1-D-Ribitylamino)-5-aminouracil + Riboflavin in the cytosol. riboflavin synthase (EC 2.5.1.9), encoded by 760871.3.174_10.peg.
- ATP + Riboflavin → ADP + FMN + H+ in the cytosol. Riboflavin Kinase (EC 2.7.1.26), encoded by 760871.3.892_19_17.peg.
- ATP + FMN + H+ → FAD + Diphosphate in the cytosol. FMN Adenylyltransferase (EC 2.7.7.2), encoded by 760871.3.892_19_17.peg.
- 2,5-Diamino-6-(ribosylamino)-4-(3H)-pyrimidinone 5-phosphate + H2O + H+ → 5-Amino-6-(5-phosphoribosylamino)uracil + Ammonium in the cytosol. diaminohydroxyphosphoribosylaminopryrimidine deaminase (25drapp) (EC 3.5.4.26), encoded by 760871.3.175_2_5.peg.
- 5-Amino-6-(5-phosphoribosylamino)uracil + H+ + NADPH → 5-Amino-6-(5-phosphoribitylamino)uracil + NADP+ in the cytosol. 5-amino-6-(5-phosphoribosylamino)uracil reductase (EC 1.1.1.193), encoded by 760871.3.175_2_5.peg.
- 4 Fe2+ + 4 H+ + O2 → 4 Fe3+ + 2 H2O in the cytosol. Ferroxidase (EC 1.16.3.1), encoded by CN29_RS10075.
- GTP + 3 H2O → 2,5-Diamino-6-hydroxy-4-(5-phosphoribosylamino)-pyrimidine + Formate + 2 H+ + Diphosphate in the cytosol. GTP cyclohydrolase II (EC 3.5.4.25), encoded by 760871.3.173_6.peg.
- 2,5-Diamino-6-hydroxy-4-(5-phosphoribosylamino)-pyrimidine + H2O + H+ → 5-Amino-6-(5-phosphoribosylamino)uracil + Ammonium in the cytosol. diaminohydroxyphosphoribosylaminopyrimidine deaminase (EC 3.5.4.26), encoded by CN29_RS04100 and CN29_RS04100.
- ATP + GTP → AMP + Guanosine 3-diphosphate 5-triphosphate + H+ in the cytosol. GTP diphosphokinase (EC 2.7.6.5), encoded by CN29_RS10410 or CN29_RS07350.

Genes: 760871.3.175_2_5.peg, 760871.3.173_6.peg, CN29_RS04100, CN29_RS10075, 760871.3.892_19_17.peg, CN29_RS10410, CN29_RS07350, 760871.3.172_8.peg, 760871.3.174_10.peg